One subsystem of . (ModelSEED/MicrobiomeNotebooks), a genome-scale metabolic model of Segatella buccae D17: 8 reactions and 2 genes.
The model file names no subsystems; reactions are grouped by the subsystem or pathway that their identifiers have in BiGG, VMH, KEGG or MetaCyc, so a group may be only a fragment of its pathway.

1. Octanoyl-CoA:oxygen 2-oxidoreductase, EC 1.3.3.6, 1.3.99.-, 1.3.99.13
   FAD + H+ + Octanoyl-CoA <-> FADH2 + (2E)-Octenoyl-CoA  (cytosol)
   Genes: HGDLEC_04840

2. Lauroyl-CoA:(acceptor) 2,3-oxidoreductase, EC 1.3.3.6, 1.3.99.-, 1.3.99.13
   FAD + H+ + Lauroyl-CoA <-> FADH2 + (2E)-Dodecenoyl-CoA  (cytosol)
   Genes: HGDLEC_04840

3. Decanoyl-CoA:(acceptor) 2,3-oxidoreductase, EC 1.3.3.6, 1.3.99.-, 1.3.99.13
   FAD + H+ + Decanoyl-CoA <-> FADH2 + (2E)-Decenoyl-CoA  (cytosol)
   Genes: HGDLEC_04840

4. Glutaryl-CoA:(acceptor) 2,3-oxidoreductase (decarboxylating), EC 1.3.99.7
   FAD + H+ + Glutaryl-CoA -> CO2 + Crotonyl-CoA + FADH2  (cytosol)
   Genes: HGDLEC_04840

5. Butanoyl-CoA:oxygen 2-oxidoreductase, EC 1.3.3.6, 1.3.8.1, 1.3.99.-
   Crotonyl-CoA + FADH2 -> FAD + H+ + Butyryl-CoA  (cytosol)
   Genes: HGDLEC_04840 or HGDLEC_09210

6. Tetradecanoyl-CoA:(acceptor) 2,3-oxidoreductase, EC 1.3.3.6, 1.3.99.-, 1.3.99.13
   FAD + H+ + Myristoyl-CoA <-> FADH2 + (2E)-Tetradecenoyl-CoA  (cytosol)
   Genes: HGDLEC_04840

7. Palmitoyl-CoA:oxygen 2-oxidoreductase, EC 1.3.3.6, 1.3.8.9, 1.3.99.-
   FAD + H+ + Palmitoyl-CoA <-> FADH2 + (2E)-Hexadecenoyl-CoA  (cytosol)
   Genes: HGDLEC_04840

8. Hexanoyl-CoA:(acceptor) 2,3-oxidoreductase, EC 1.3.3.6, 1.3.8.1, 1.3.99.-
   FAD + H+ + Hexanoyl-CoA <-> FADH2 + (2E)-Hexenoyl-CoA  (cytosol)
   Genes: HGDLEC_04840

Genes: HGDLEC_04840, HGDLEC_09210

Subsystem: Fatty Acid Degradation